Organism: Mus musculus
Category: Metabolite Pathway / Metabolic

Description
A triglyceride (TG, triacylglycerol, TAG, or triacylglyceride) is an ester derived from glycerol and three fatty acids. Triglycerides are the main constituents of body fat in humans and other animals, as well as vegetable fat. They are also present in the blood to enable the bidirectional transference of adipose fat and blood glucose from the liver, and are a major component of human skin oils. (Wikipedia) De novo biosynthesis of triglycerides is also known as the phosphatidic acid pathway, and it is mainly associated with the liver and adipose tissue. All membrane-localized enzymes are coloured dark green in the image. First, dihydroxyacetone phosphate (or glycerone phosphate) from glycolysis is used by the cytosolic enzyme glycerol-3-phosphate dehydrogenase [NAD(+)] to synthesize sn-glycerol 3-phosphate. Second, the mitochondrial outer membrane enzyme glycerol-3-phosphate acyltransferase esterifies an acyl-group to the sn-1 position of sn-glycerol 3-phosphate to form 1-acyl-sn-glycerol 3-phosphate (lysophosphatidic acid or LPA). The next three steps are localized to the endoplasmic reticulum membrane. The enzyme 1-acyl-sn-glycerol-3-phosphate acyltransferase converts LPA into phosphatidic acid (1,2-diacyl-sn-glycerol 3-phosphate) by esterifying an acyl-group to the sn-2 position of the glycerol backbone. Next, magnesium-dependent phosphatidate phosphatase catalyzes the conversion of phosphatidic acid into diacylglycerol. Last, the enzyme diacylglycerol O-acyltransferase synthesizes triacylglycerol from diacylglycerol and a fatty acyl-CoA.

Reactions among these elements
1. Dihydroxyacetone phosphate + NADH => Glycerol 3-phosphate + NAD; enzyme: Glycerol-3-phosphate dehydrogenase [NAD(+)], cytoplasmic (Gpd1)
2. Isoeicosanoyl-CoA + Glycerol 3-phosphate => Coenzyme A + LysoPA(i-20:0/0:0); enzyme: Glycerol-3-phosphate acyltransferase (Gpam)
3. LysoPA(i-20:0/0:0) + Anteisopentacosanoyl-CoA => Coenzyme A + PA(i-20:0/a-25:0); enzyme: 1-Acyl-sn-glycerol-3-phosphate acyltransferase
4. PA(i-20:0/a-25:0) + Water => DG(i-20:0/a-25:0/0:0) + Phosphate; enzyme: Phosphatidate phosphatase
5. DG(i-20:0/a-25:0/0:0) + Anteisopentadecanoyl-CoA => TG(i-20:0/a-25:0/a-15:0) + Coenzyme A; enzyme: Diacylglycerol O-acyltransferase

Proteins
Glycerol-3-phosphate dehydrogenase [NAD(+)], cytoplasmic (Gpd1, P13707)

Metabolites
Anteisopentacosanoyl-CoA; Anteisopentadecanoyl-CoA; Coenzyme A; DG(i-20:0/a-25:0/0:0); Dihydroxyacetone phosphate; Glycerol 3-phosphate; Hydrogen Ion; Isoeicosanoyl-CoA; LysoPA(i-20:0/0:0); NAD; NADH; PA(i-20:0/a-25:0); Phosphate; TG(i-20:0/a-25:0/a-15:0); Water

References
PMID 3027100, PMID 3755721, PMID 3015943, PMID 1721057, PMID 16682971, PMID 16141072, PMID 9299423, PMID 14656967, PMID 15367102, PMID 11792863, PMID 11138012, PMID 9789033

Pathway: De Novo Triacylglycerol Biosynthesis TG(i-20:0/a-25:0/a-15:0) (SMP0147805)